adenosine deoxyribonucleotides de novo biosynthesis II in an organism or community that the file does not name
Subsystem of Rectum.out.p_ctg.gfa.seq.fa.len.circular.fa.047 (ParkinsonLab/ChickenGIT_modeling), a genome-scale metabolic model of an organism or community that the file does not name. It holds 4 reactions and 2 genes.

- H+ + ATP + Formate => H2O + CO2 + dATP in the cytosol. Anaerobic Adenosine desoxribonucleotide-triphosphate reductase (EC 1.1.98.6), encoded by Rectum_out_p_ctg_gfa_seq_fa_len_circular_1558323_1560581 or Rectum_out_p_ctg_gfa_seq_fa_len_circular_766781_764649.
- H+ + Formate + CTP => H2O + CO2 + dCTP in the cytosol. Anaerobic Cytosine desoxribonucleotide-triphosphate reductase (EC 1.1.98.6), encoded by Rectum_out_p_ctg_gfa_seq_fa_len_circular_1558323_1560581 or Rectum_out_p_ctg_gfa_seq_fa_len_circular_766781_764649.
- H+ + Formate + GTP => H2O + CO2 + dGTP in the cytosol. Anaerobic Guanine desoxribonucleotide-triphosphate reductase (EC 1.1.98.6), encoded by Rectum_out_p_ctg_gfa_seq_fa_len_circular_1558323_1560581 or Rectum_out_p_ctg_gfa_seq_fa_len_circular_766781_764649.
- H+ + Formate + UTP => H2O + CO2 + dUTP in the cytosol. Anaerobic Uridine desoxribonucleotide-triphosphate reductase (EC 1.1.98.6), encoded by Rectum_out_p_ctg_gfa_seq_fa_len_circular_1558323_1560581 or Rectum_out_p_ctg_gfa_seq_fa_len_circular_766781_764649.